Vitamin B6 metabolism in Deinococcus proteolyticus (strain ATCC 35074 / DSM 20540 / JCM 6276 / NBRC 101906 / NCIMB 13154 / VKM Ac-1939 / CCM 2703)
Subsystem of Path2Models BMID000000141301, a genome-scale metabolic model of Deinococcus proteolyticus (strain ATCC 35074 / DSM 20540 / JCM 6276 / NBRC 101906 / NCIMB 13154 / VKM Ac-1939 / CCM 2703). It holds 19 reactions and 12 genes.
The model assigns no subsystems; reactions are grouped by the KEGG pathway of their KEGG reaction, so a group may be only a fragment of its pathway. Arrows are two-way because the pipeline did not curate directions.

- H2O + pyridoxamine 5'-phosphate(1-) + dioxygen ⇌ NH4(+) + pyridoxal 5'-phosphate + hydrogen peroxide in the intracellular. Pyridoxamine-5'-phosphate:oxygen oxidoreductase (deaminating) (EC 1.4.3.5), encoded by Deipr_1033 or MetaCyc_GCFA_2720_MONOMER or MetaCyc_GCFA_1061_MONOMER.
- H2O + dioxygen + pyridoxaminium(1+) ⇌ NH4(+) + hydrogen peroxide + pyridoxal in the intracellular. Pyridoxamine:oxygen oxidoreductase (deaminating) (EC 1.4.3.5), encoded by Deipr_1033.
- H(+) + pyridoxal 5'-phosphate + ADP ⇌ ATP + pyridoxal in the intracellular. ATP:pyridoxal 5'-phosphotransferase (EC 2.7.1.35), encoded by Deipr_0020 or MetaCyc_GCFA_21_MONOMER.
- dioxygen + pyridoxine ⇌ hydrogen peroxide + pyridoxal in the intracellular. Pyridoxine:oxygen oxidoreductase (deaminating) (EC 1.1.3.12, 1.4.3.5), encoded by Deipr_1033.
- H(+) + pyridoxal + NADPH ⇌ pyridoxine + NADP(+) in the intracellular. Pyridoxine:NADP+ 4-oxidoreductase (EC 1.1.1.65), encoded by Deipr_1033.
- H(+) + pyridoxine 5'-phosphate(2-) + ADP ⇌ ATP + pyridoxine in the intracellular. ATP:pyridoxine 5'-phosphotransferase (EC 2.7.1.-, 2.7.1.35), encoded by Deipr_0020.
- H2O + pyridoxine 5'-phosphate(2-) ⇌ pyridoxine + phosphate in the intracellular. pyridoxine-5'-phosphate phosphohydrolase (EC 3.1.3.74), encoded by Deipr_0020.
- pyridoxal + phosphate ⇌ pyridoxal 5'-phosphate + H2O in the intracellular. pyridoxal-5'-phosphate phosphohydrolase (EC 3.1.3.74), encoded by Deipr_0020.
- H(+) + pyridoxal 5'-phosphate + 3 H2O + L-glutamate + phosphate ⇌ D-ribulose 5-phosphate(2-) + L-glutamine zwitterion + D-glyceraldehyde 3-phosphate in the intracellular. Pyridoxal 5-phosphate synthase (EC 4.3.3.6), encoded by Deipr_0166 or Deipr_0165.
- dioxygen + pyridoxine 5'-phosphate(2-) ⇌ pyridoxal 5'-phosphate + hydrogen peroxide in the intracellular. Pyridoxine 5-phosphate:oxygen oxidoreductase (EC 1.4.3.5), encoded by Deipr_1033 or MetaCyc_GCFA_2720_MONOMER or MetaCyc_GCFA_1061_MONOMER.
- H(+) + pyridoxamine 5'-phosphate(1-) + ADP ⇌ ATP + pyridoxaminium(1+) in the intracellular. ATP:pyridoxal 5'-phosphotransferase (EC 2.7.1.35), encoded by Deipr_0020 or MetaCyc_GCFA_21_MONOMER.
- H2O + pyridoxamine 5'-phosphate(1-) ⇌ pyridoxaminium(1+) + phosphate in the intracellular. pyridoxamine-5'-phosphate phosphohydrolase (EC 3.1.3.74), encoded by Deipr_0020.
- 2 H(+) + (2S)-2-amino-3-oxo-4-(phosphonatooxy)butanoate ⇌ 3-ammonio-2-oxopropyl phosphate(1-) + CO(2) in the intracellular. R07406 (EC 1.1.1.262), no gene assigned.
- H(+) + 2 H2O + pyridoxine 5'-phosphate(2-) + phosphate ⇌ 3-ammonio-2-oxopropyl phosphate(1-) + 1-deoxy-D-xylulose 5-phosphate(2-) in the intracellular. pyridoxine 5'-phosphate synthase (EC 2.6.99.2), no gene assigned.
- H2O + 4-(phosphonooxy)-L-threonine ⇌ 4-hydroxy-L-threonine + phosphate in the intracellular. O-Phospho-4-hydroxy-L-threonine phospho-lyase (adding water) (EC 4.2.3.1), encoded by Deipr_1379.
- 2-oxoglutarate + 4-(phosphonooxy)-L-threonine ⇌ (R)-3-hydroxy-2-oxo-4-(phosphonatoooxy)butanoate + L-glutamate in the intracellular. O-Phospho-4-hydroxy-L-threonine:2-oxoglutarate aminotransferase (EC 2.6.1.52), encoded by Deipr_2556 or MetaCyc_GCFA_2613_MONOMER.
- H(+) + NADH(2-) + (R)-3-hydroxy-2-oxo-4-(phosphonatoooxy)butanoate ⇌ 4-O-phosphonato-D-erythronate(3-) + NAD(+) in the intracellular. 4-phospho-D-erythronate:NAD+ 2-oxidoreductase (EC 1.1.1.290), encoded by MetaCyc_GCFA_2612_MONOMER.
- H2O + D-erythrose 4-phosphate(2-) + NAD(+) ⇌ 2 H(+) + NADH(2-) + 4-O-phosphonato-D-erythronate(3-) in the intracellular. D-erythrose 4-phosphate:NAD+ oxidoreductase (EC 1.2.1.72), encoded by MetaCyc_GCFA_962_MONOMER.
- 2 H(+) + NADH(2-) + (2S)-2-amino-3-oxo-4-(phosphonatooxy)butanoate ⇌ 4-(phosphonooxy)-L-threonine + NAD(+) in the intracellular. NAD-dependent threonine 4-phosphate dehydrogenase (EC 1.1.1.262), no gene assigned.

Genes: Deipr_0166, Deipr_0165, Deipr_1033, MetaCyc_GCFA_2720_MONOMER, MetaCyc_GCFA_1061_MONOMER, Deipr_0020, MetaCyc_GCFA_21_MONOMER, Deipr_1379, Deipr_2556, MetaCyc_GCFA_2613_MONOMER, MetaCyc_GCFA_2612_MONOMER, MetaCyc_GCFA_962_MONOMER